Pathway: Tyrosine metabolism - Geobacillus sp. JS12
KEGG pathway gej00350
Organism: Geobacillus sp. JS12 (Prokaryotes > Bacteria > Bacilli > Geobacillus)
Derived from the reference map by orthology, which does not show that the pathway is active here.
Class: Metabolism > Amino acid metabolism

## Homoprotocatechuate degradation, homoprotocatechuate => 2-oxohept-3-enedioate (module M00533, complete in this genome)
Step 1: 3,4-Dihydroxyphenylacetate <=> 2-Hydroxy-5-carboxymethylmuconate semialdehyde. 3,4-Dihydroxyphenylacetate + Oxygen <=> 2-Hydroxy-5-carboxymethylmuconate semialdehyde (R03303, EC 1.13.11.15). Catalysed by 3,4-dihydroxyphenylacetate 2,3-dioxygenase: A0V43_04670.
Step 2: 2-Hydroxy-5-carboxymethylmuconate semialdehyde <=> 5-Carboxymethyl-2-hydroxymuconate. 2-Hydroxy-5-carboxymethylmuconate semialdehyde + NAD+ + H2O <=> 5-Carboxymethyl-2-hydroxymuconate + NADH + H+ (R04418, EC 1.2.1.60). Catalysed by 5-carboxymethyl-2-hydroxymuconic-semialdehyde dehydrogenase: A0V43_12990.
Step 3: 5-Carboxymethyl-2-hydroxymuconate <=> 5-Carboxy-2-oxohept-3-enedioate (R04379, EC 5.3.3.10). Catalysed by 5-carboxymethyl-2-hydroxymuconate isomerase: A0V43_12995.
Step 4: 5-Carboxy-2-oxohept-3-enedioate => 2-Hydroxyhepta-2,4-dienedioate. 5-Carboxy-2-oxohept-3-enedioate <=> 2-Hydroxyhepta-2,4-dienedioate + CO2 (R04380, EC 4.1.1.68). Catalysed by 5-oxopent-3-ene-1,2,5-tricarboxylate decarboxylase / 2-hydroxyhepta-2,4-diene-1,7-dioate isomerase: A0V43_13000, A0V43_13005.
Step 5: 2-Hydroxyhepta-2,4-dienedioate <=> 2-Oxohept-3-enedioate. 2-Oxohept-3-enedioate <=> 2-Hydroxyhepta-2,4-dienedioate (R04134, EC 5.3.3.-). Catalysed by 5-oxopent-3-ene-1,2,5-tricarboxylate decarboxylase / 2-hydroxyhepta-2,4-diene-1,7-dioate isomerase: A0V43_13000, A0V43_13005.

## Further reactions
L-Tyrosine <=> 3-(4-Hydroxyphenyl)pyruvate. L-Tyrosine + 2-Oxoglutarate <=> 3-(4-Hydroxyphenyl)pyruvate + L-Glutamate (R00734, EC 2.6.1.1, 2.6.1.9). Catalysed by aspartate aminotransferase: A0V43_08835; histidinol-phosphate aminotransferase: A0V43_08965.
L-Tyrosine => 3-(4-Hydroxyphenyl)pyruvate. L-Tyrosine + H2O + Oxygen <=> 3-(4-Hydroxyphenyl)pyruvate + Ammonia + Hydrogen peroxide (R00729, EC 1.4.3.2). Catalysed by L-amino-acid oxidase: A0V43_17230.
2,5-Dihydroxybenzoate => Maleylpyruvate. 2,5-Dihydroxybenzoate + Oxygen <=> Maleylpyruvate (R02656, EC 1.13.11.4). Catalysed by gentisate 1,2-dioxygenase: A0V43_04595, A0V43_04740.
L-Tyrosine <=> 3-(4-Hydroxyphenyl)pyruvate. L-Tyrosine + H2O + NAD+ <=> 3-(4-Hydroxyphenyl)pyruvate + Ammonia + NADH + H+ (R09830, EC 1.4.1.20). Catalysed by phenylalanine dehydrogenase: A0V43_07810.
3,4-Dihydroxyphenylethyleneglycol <=> 3,4-Dihydroxymandelaldehyde. 3,4-Dihydroxyphenylethyleneglycol + NAD+ <=> 3,4-Dihydroxymandelaldehyde + NADH + H+ (R04880, EC 1.1.1.1). Catalysed by S-(hydroxymethyl)glutathione dehydrogenase / alcohol dehydrogenase: A0V43_02010, A0V43_11780; alcohol dehydrogenase, propanol-preferring: A0V43_01045.

## Other genes on the map
A0V43_04730: 2-hydroxyhepta-2,4-diene-1,7-dioate isomerase

## Modules complete in this genome
Homoprotocatechuate degradation, homoprotocatechuate => 2-oxohept-3-enedioate (M00533)
